AGORA2 Mycobacterium abscessus 6G 0212, a genome-scale metabolic model of Mycobacterium abscessus 6G 0212: subsystems with one or two reactions
Reactions are grouped by the subsystem they have in other AGORA2 strains.

Polycyclic aromatic hydrocarbon degradation
1. Salicylate hydroxylase (EC 1.14.13.1)
   1-Hydroxy-2-naphthoate + 2 proton + Nicotinamide adenine dinucleotide - reduced + O2 -> 1,2-Naphthalenediol + Carbon dioxide + Water + Nicotinamide adenine dinucleotide  (cytoplasm)
   Genes: HJ90_RS13600 or HJ90_RS23355 or HJ90_RS08245
2. salicylate,NADH:oxygen oxidoreductase (1-hydroxylating, decarboxylating), EC 1.14.13.1
   proton + Nicotinamide adenine dinucleotide - reduced + O2 + Salicylic acid, o-Hydroxybenzoic acid -> Catechol + Carbon dioxide + Water + Nicotinamide adenine dinucleotide  (cytoplasm)
   Genes: HJ90_RS13600 or HJ90_RS23355 or HJ90_RS08245

Carbon fixation pathways in prokaryotes
1. 3-Hydroxypropionyl-CoA hydro-lyase
   3-hydroxypropanoyl-CoA(4-) <-> Water + acryloyl-CoA(4-)  (cytoplasm)
   Genes: HJ90_RS11205 or HJ90_RS08500 or HJ90_RS05630 or HJ90_RS23295 or HJ90_RS20730 or HJ90_RS17130 or HJ90_RS08140 or HJ90_RS20720 or HJ90_RS09275 or HJ90_RS20125 or HJ90_RS20395 or HJ90_RS01985 or HJ90_RS14455 or HJ90_RS12480 or HJ90_RS05640 or HJ90_RS20385 or HJ90_RS20015 or HJ90_RS07980 or HJ90_RS04100 or HJ90_RS02755 or HJ90_RS02075

Aminobenzoate degradation
1. 4-Nitrophenyl phosphate phosphohydrolase, EC 3.1.3.1, 3.1.3.2, 3.1.3.41
   4-nitrophenyl phosphate(2-) + Water -> proton + hydrogenphosphate + 4-Hydroxynitrobenzene, p-Nitrophenol  (cytoplasm)
   Genes: HJ90_RS24385
2. Acylamide aminohydrolase, EC 3.5.1.4
   Benzamide + Water -> benzoate + Ammonium  (cytoplasm)
   Genes: HJ90_RS10800 or HJ90_RS12105

Pentose and glucuronate interconversions
1. L-arabinitol:NADP oxidoreductase, EC 1.1.1.21
   L-arabinitol + Nicotinamide adenine dinucleotide phosphate <-> L-arabinose + proton + Nicotinamide adenine dinucleotide phosphate - reduced  (cytoplasm)
   Genes: HJ90_RS10170 or HJ90_RS16950
2. L-ribulose-5-phosphate 3-epimerase
   L-Ribulose 5-phosphate <-> L-Xylulose 5-phosphate  (cytoplasm)
   Genes: 1001739.3.2861_38.peg

Oxidative phosphorylation
1. Cytochrome Cbb3 oxidase (Ubiquinol), EC 1.10.3.10
   4 proton [cytoplasm] + 0.5 O2 [cytoplasm] + Ubiquinol-8 [cytoplasm] -> Water [cytoplasm] + 4 proton [extracellular] + Ubiquinone-8 [cytoplasm]
   Genes: 1001739.3.1013_6.peg or 1001739.3.2009_5.peg or 1001739.3.2010_8.peg or 1001739.3.2017_7.peg or 1001739.3.2667_6.peg or 1001739.3.2821_7.peg or 1001739.3.3458_6.peg
2. Inorganic Diphosphatase, EC 3.6.1.1
   Water + Diphosphate -> proton + 2 hydrogenphosphate  (cytoplasm)
   Genes: HJ90_RS22255

Others
1. NG,NG-Dimethyl-L-arginine dimethylamidohydrolase, EC 3.5.3.18
   NG,NG-Dimethyl-L-arginine + Water <-> L-citrulline + Dimethylamine  (cytoplasm)
   Genes: HJ90_RS05725
2. Peptide-methionine thioredoxin-disulfide S-oxidoreductase
   Water + Peptide-L-methionine + Oxidized thioredoxin <-> Peptide-L-methionine (R)-S-oxide + Reduced thioredoxin  (cytoplasm)
   Genes: HJ90_RS19670 or HJ90_RS09985

Nucleotide sugar metabolism
1. Glucose-1-Phosphate Thymidylyltransferase, EC 2.7.7.24
   dTTP + D-Glucose 1-phosphate + proton -> dTDP-glucose(2-) + Diphosphate  (cytoplasm)
   Genes: HJ90_RS04355
2. DTDPglucose 4, 6-Dehydratase, EC 4.2.1.46
   dTDP-glucose(2-) -> dTDP-4-dehydro-6-deoxy-alpha-D-glucose(2-) + Water  (cytoplasm)
   Genes: HJ90_RS06010

tRNA Charging
1. glutamyl-tRNA reductase, EC 1.2.1.70
   L-Glutamyl-tRNA(Glu) + proton + Nicotinamide adenine dinucleotide phosphate - reduced -> L-Glutamate 1-semialdehyde + Nicotinamide adenine dinucleotide phosphate + tRNA (Glu)  (cytoplasm)
   Genes: HJ90_RS04940
2. Glutamyl-tRNA synthetase, EC 6.1.1.17
   ATP + L-glutamate + tRNA (Glu) -> AMP + L-Glutamyl-tRNA(Glu) + Diphosphate  (cytoplasm)
   Genes: HJ90_RS08405

Ascorbate and aldarate metabolism
1. L-gulono-1,4-lactone oxidase (EC 1.1.3.8)
   L-ascorbate + proton <-> L-xylo-Hexulonolactone  (cytoplasm)
   Genes: HJ90_RS24290
2. L-gulono-1,4-lactone oxidase (EC 1.1.3.8)
   L-gulono-1,4-lactone + O2 -> Hydrogen peroxide + L-xylo-Hexulonolactone  (cytoplasm)
   Genes: HJ90_RS24290

Miscellaneous
1. Carboxylic Acid Dissociation, EC 4.2.1.1
   Carbon dioxide + Water <-> proton + Bicarbonate  (cytoplasm)
   Genes: HJ90_RS22050 or HJ90_RS04290 or HJ90_RS09405 or HJ90_RS08845 or HJ90_RS11610 or HJ90_RS22545 or HJ90_RS12025

Selenoamino acid metabolism
1. Cystathionine Gamma-Lyase, EC 4.4.1.1
   Water + selenomethionine <-> 2-Oxobutanoate + Methaneselenol + Ammonium  (cytoplasm)
   Genes: 1001739.3.1248.peg or 1001739.3.3351.peg

Biosynthesis of siderophore group nonribosomal peptides
1. isochorismatase, EC 3.3.2.1
   Water + Isochorismate -> 2,3-Dihydro-2,3-dihydroxybenzoate + Pyruvate  (cytoplasm)
   Genes: HJ90_RS07730

Squalene and cholesterol synthesis
1. Isopentenyl-Diphosphate D-Isomerase, EC 5.3.3.2
   Isopentenyl diphosphate <-> Dimethylallyl diphosphate  (cytoplasm)
   Genes: HJ90_RS08700

Benzoate degradation
1. 3-oxoadipate enol-lactone hydrolase, EC 3.1.1.24
   5-Oxo-4,5-dihydrofuran-2-acetate + Water -> 3-Oxoadipate + proton  (cytoplasm)
   Genes: HJ90_RS05525 or HJ90_RS23135
2. 2-Carboxy-2,5-dihydro-5-oxofuran-2-acetate lyase (decyclizing), EC 5.5.1.2
   2-Carboxy-2,5-dihydro-5-oxofuran-2-acetate <-> 3-Carboxy-cis,cis-muconate + proton  (cytoplasm)
   Genes: HJ90_RS23405

Lipopolysaccharide biosynthesis
1. dTDP-4-dehydrorhamnose reductase, reversible, EC 1.1.1.133
   dTDP-4-dehydro-6-deoxy-L-mannose(2-) + proton + Nicotinamide adenine dinucleotide phosphate - reduced <-> dTDP-L-rhamnose + Nicotinamide adenine dinucleotide phosphate  (cytoplasm)
   Genes: HJ90_RS06820